# Cardiolipin Biosynthesis CL(20:3(11Z,14Z,17Z)/16:0/22:5(7Z,10Z,13Z,16Z,19Z)/20:2(11Z,14Z)) (SMP0681794)

Organism: Rattus norvegicus
Category: Metabolite Pathway / Metabolic

## Summary
Cardiolipin (CL) is an important component of the inner mitochondrial membrane where it constitutes about 20% of the total lipid composition. It is essential for the optimal function of numerous enzymes that are involved in mitochondrial energy metabolism (Wikipedia). Cardiolipin biosynthesis occurs mainly in the mitochondria, but there also exists an alternative synthesis route for CDP-diacylglycerol that takes place in the endoplasmic reticulum. This second route may supplement this pathway. All membrane-localized enzymes are coloured dark green in the image. First, dihydroxyacetone phosphate (or glycerone phosphate) from glycolysis is used by the cytosolic enzyme glycerol-3-phosphate dehydrogenase [NAD(+)] to synthesize sn-glycerol 3-phosphate. Second, the mitochondrial outer membrane enzyme glycerol-3-phosphate acyltransferase esterifies an acyl-group to the sn-1 position of sn-glycerol 3-phosphate to form 1-acyl-sn-glycerol 3-phosphate (lysophosphatidic acid or LPA). Third, the enzyme 1-acyl-sn-glycerol-3-phosphate acyltransferase converts LPA into phosphatidic acid (PA or 1,2-diacyl-sn-glycerol 3-phosphate) by esterifying an acyl-group to the sn-2 position of the glycerol backbone. PA is then transferred to the inner mitochondrial membrane to continue cardiolipin synthesis. Fourth, magnesium-dependent phosphatidate cytidylyltransferase catalyzes the conversion of PA into CDP-diacylglycerol. Fifth, CDP-diacylglycerol--glycerol-3-phosphate 3-phosphatidyltransferase synthesizes phosphatidylglycerophosphate (PGP). Sixth, phosphatidylglycerophosphatase and protein-tyrosine phosphatase dephosphorylates PGP to form phosphatidylglycerol (PG). Last, cardiolipin synthase catalyzes the synthesis of cardiolipin by transferring a phosphatidyl group from a second CDP-diacylglycerol to PG. It requires a divalent metal cation cofactor.

## References
PMID 15057822, PMID 22673903, PMID 15489334, PMID 15632090